Carbohydrates and related molecules in an organism or community that the file does not name
Subsystem of SRR9274671.asm1 (Gibbons-Lab/2021_microbiome_course_data), a genome-scale metabolic model of an organism or community that the file does not name. It holds 10 reactions and 6 genes.
The model file names no subsystems; reactions are grouped by the subsystem or pathway that their identifiers have in BiGG, VMH, KEGG or MetaCyc, so a group may be only a fragment of its pathway.

- H2O + NAD+ + Propanal → 2 H+ + NADH + Propionate (n-C3:0) in the cytosol. Aldehyde dehydrogenase  propanal  NAD, encoded by k141_44_165. MetaNetX MNXR95751.
- Aminoacetaldehyde C2H5NO + H2O + NAD+ → Glycine + 2 H+ + NADH in the cytosol. Aldehyde dehydrogenase  aminoacetaldehyde  NAD, encoded by k141_44_165. MetaNetX MNXR95752.
- H2O + S Methylmalonate semialdehyde + NAD+ → 2 H+ + Methylmalonate + NADH in the cytosol. Aldehyde dehydrogenase  methylmalonate semialdehyde  NAD, encoded by k141_44_165. MetaNetX MNXR95756.
- H2O + Hexanal + NAD+ → 2 H+ + Hexanoate (n-C6:0) + NADH in the cytosol. Aldehyde dehydrogenase  hexanal  NAD (EC 1.2.1.3, 1.2.1.36, 1.2.1.48, 1.2.1.5), encoded by k141_44_165. MetaNetX MNXR95758.
- L-Arabinose + H+ + NADPH ⇌ L Arabinitol + NADP+ in the cytosol. Arabinose reductase (EC 1.1.1.2, 1.1.1.21), encoded by k141_35_160. MetaNetX MNXR95911.
- Formamide + H2O → Formate + Ammonium in the cytosol. FORAMD (EC 3.5.1.49), encoded by k141_40_72. Rhea 21948, 21949; KEGG R00524; MetaNetX MNXR99615.
- Alpha L Arabinan + 3 H2O → 3 L-Arabinose in the extracellular space. Alpha N arabinofuranosidase, encoded by k141_4_19. MetaNetX MNXR100955.
- 2-Methylcitrate ⇌ Methylisocitrate in the cytosol. Methyl cis aconitase, no gene assigned. MetaNetX MNXR95385.
- Dextrin + 2 H2O → 2 D-Glucose in the cytosol. Maltodextrin glucosidase  dextrin, encoded by k141_35_163. MetaNetX MNXR101624.
- H+ + L-tartrate → CO2 + (R)-Glycerate in the cytosol. Tartrate decarboxylase (EC 4.1.1.73), encoded by k141_13_57. Rhea 13317, 13318; KEGG R01751; MetaNetX MNXR104719.